De Novo Triacylglycerol Biosynthesis TG(22:6(4Z,7Z,10Z,13Z,16Z,19Z)/14:1(9Z)/22:6(4Z,7Z,10Z,13Z,16Z,19Z)) (SMP0158230)

Organism: Bos taurus
Category: Metabolite Pathway / Metabolic
Propagated by homology from SMP0026130

Description
A triglyceride (TG, triacylglycerol, TAG, or triacylglyceride) is an ester derived from glycerol and three fatty acids. Triglycerides are the main constituents of body fat in humans and other animals, as well as vegetable fat. They are also present in the blood to enable the bidirectional transference of adipose fat and blood glucose from the liver, and are a major component of human skin oils. (Wikipedia) De novo biosynthesis of triglycerides is also known as the phosphatidic acid pathway, and it is mainly associated with the liver and adipose tissue. All membrane-localized enzymes are coloured dark green in the image. First, dihydroxyacetone phosphate (or glycerone phosphate) from glycolysis is used by the cytosolic enzyme glycerol-3-phosphate dehydrogenase [NAD(+)] to synthesize sn-glycerol 3-phosphate. Second, the mitochondrial outer membrane enzyme glycerol-3-phosphate acyltransferase esterifies an acyl-group to the sn-1 position of sn-glycerol 3-phosphate to form 1-acyl-sn-glycerol 3-phosphate (lysophosphatidic acid or LPA). The next three steps are localized to the endoplasmic reticulum membrane. The enzyme 1-acyl-sn-glycerol-3-phosphate acyltransferase converts LPA into phosphatidic acid (1,2-diacyl-sn-glycerol 3-phosphate) by esterifying an acyl-group to the sn-2 position of the glycerol backbone. Next, magnesium-dependent phosphatidate phosphatase catalyzes the conversion of phosphatidic acid into diacylglycerol. Last, the enzyme diacylglycerol O-acyltransferase synthesizes triacylglycerol from diacylglycerol and a fatty acyl-CoA.

Reactions among these elements
1. Dihydroxyacetone phosphate + NADH => Glycerol 3-phosphate + NAD; catalyst: Glycerol-3-phosphate dehydrogenase [NAD(+)], cytoplasmic (GPD1)
2. Docosahexaenoyl-CoA + Glycerol 3-phosphate => Coenzyme A + LysoPA(22:6(4Z,7Z,10Z,13Z,16Z,19Z)/0:0); catalyst: Glycerol-3-phosphate acyltransferase (GNPAT)
3. LysoPA(22:6(4Z,7Z,10Z,13Z,16Z,19Z)/0:0) + Myristoleoyl-CoA => Coenzyme A + PA(22:6(4Z,7Z,10Z,13Z,16Z,19Z)/14:1(9Z)); catalyst: 1-Acyl-sn-glycerol-3-phosphate acyltransferase
4. PA(22:6(4Z,7Z,10Z,13Z,16Z,19Z)/14:1(9Z)) + Water => DG(22:6(4Z,7Z,10Z,13Z,16Z,19Z)/14:1(9Z)/0:0) + Phosphate; catalyst: Phosphatidate phosphatase
5. DG(22:6(4Z,7Z,10Z,13Z,16Z,19Z)/14:1(9Z)/0:0) + Docosahexaenoyl-CoA => TG(22:6(4Z,7Z,10Z,13Z,16Z,19Z)/14:1(9Z)/22:6(4Z,7Z,10Z,13Z,16Z,19Z)) + Coenzyme A; catalyst: Diacylglycerol O-acyltransferase

Proteins
Glycerol-3-phosphate dehydrogenase [NAD(+)], cytoplasmic (GPD1, Q5EA88)

Metabolites
Coenzyme A; DG(22:6(4Z,7Z,10Z,13Z,16Z,19Z)/14:1(9Z)/0:0); Dihydroxyacetone phosphate; Docosahexaenoyl-CoA; Glycerol 3-phosphate; Hydrogen Ion; LysoPA(22:6(4Z,7Z,10Z,13Z,16Z,19Z)/0:0); Myristoleoyl-CoA; NAD; NADH; PA(22:6(4Z,7Z,10Z,13Z,16Z,19Z)/14:1(9Z)); Phosphate; TG(22:6(4Z,7Z,10Z,13Z,16Z,19Z)/14:1(9Z)/22:6(4Z,7Z,10Z,13Z,16Z,19Z)); Water

References
PMID 16305752, PMID 16276094, PMID 11860120, PMID 19393038, PMID 11827942, PMID 12077321